One subsystem of Vibrio vulnificus YJ016 SEED model (ModelSEED/ProjectNotebooks), a genome-scale metabolic model of Vibrio vulnificus YJ016: 11 reactions and 9 genes.

1. 1-Deoxy-D-xylulose-5-phosphate pyruvate-lyase (carboxylating), EC 2.2.1.7
   Pyruvate + H+ + Glyceraldehyde3-phosphate -> CO2 + 1-deoxy-D-xylulose5-phosphate  (cytosol)
   Genes: peg.936

2. 1-Deoxy-D-xylulose-5-phosphate isomeroreductase, EC 1.1.1.267
   NADP + 2-C-methyl-D-erythritol4-phosphate <-> NADPH + H+ + 1-deoxy-D-xylulose5-phosphate  (cytosol)
   Genes: peg.2619

3. (R)-Mevalonate:NADP+ oxidoreductase (CoA acylating), EC 1.1.1.34
   2 NADPH + 2 H+ + HMG-CoA -> 2 NADP + CoA + Mevalonic acid  (cytosol)
   Genes: peg.3952

4. isopentenyl-diphosphate:NAD(P)+ oxidoreductase, EC 1.17.1.2
   NADPH + H+ + 1-Hydroxy-2-methyl-2-butenyl 4-diphosphate -> H2O + NADP + Isopentenyldiphosphate  (cytosol)
   Genes: peg.758

5. Isopentenyl-diphosphate delta3-delta2-isomerase, EC 5.3.3.2
   Isopentenyldiphosphate <-> DMAPP  (cytosol)
   Genes: peg.5128

6. di-trans,poly-cis-Decaprenyl-diphosphate:isopentenyl-diphosphate, EC 2.5.1.31
   7 Isopentenyldiphosphate + trans,trans,cis-Geranylgeranyl diphosphate -> 7 PPi + Bactoprenyl diphosphate  (cytosol)
   Genes: peg.2621

7. Farnesyl diphosphate:Isopentenyl diphosphate farnesyl transferase, EC 2.5.1.-
   Isopentenyldiphosphate + Farnesyldiphosphate -> PPi + trans,trans,cis-Geranylgeranyl diphosphate  (cytosol)
   Genes: peg.2621

8. dimethyallyl diphosphate:NADP+ oxidoreductase, EC 1.17.1.2
   NADPH + H+ + 1-Hydroxy-2-methyl-2-butenyl 4-diphosphate -> H2O + NADP + DMAPP  (cytosol)
   Genes: peg.758

9. CTP: 2-C-Methyl-D-erythritol 4-phosphate cytidylyltransferase, EC 2.7.7.60
   CTP + 2-C-methyl-D-erythritol4-phosphate <-> PPi + 4--cytidine5-diphospho-2-C-methyl-D-erythritol  (cytosol)
   Genes: peg.2883

10. ATP: 4-(Cytidine 5'-diphospho)-2-C-methyl-D-erythritol, EC 2.7.1.148
   ATP + 4--cytidine5-diphospho-2-C-methyl-D-erythritol <-> ADP + 2-phospho-4--cytidine5-diphospho-2-C-methyl-D-erythritol  (cytosol)
   Genes: peg.995

11. 2-Phospho-4-(cytidine 5'-diphospho)-2-C-methyl-D-erythritol, EC 4.6.1.12
   2-phospho-4--cytidine5-diphospho-2-C-methyl-D-erythritol <-> CMP + 2-C-methyl-D-erythritol2-4-cyclodiphosphate  (cytosol)
   Genes: peg.2882

Genes: peg.2882, peg.5128, peg.936, peg.3952, peg.995, peg.2621, peg.758, peg.2619, peg.2883

Subsystem: Mevalonate Branch of Isoprenoid Biosynthesis